AGORA2 Bacillus cereus HuB13 1: Plant polysaccharide degradation
Organism: Bacillus cereus HuB13 1
6 reactions and 5 genes.

- Apigenin 7-O-beta-D-glucoside + UDP-apiose ⇌ Apigenin 7-O-[beta-D-apiosyl-(1->2)-beta-D-glucoside] + H+ + UDP in the cytosol. UDP-apiose:apigenin 7-O-beta-D-glucoside 2-O-beta-D-apiofuranosyltransferase, encoded by IGG_RS25685.
- Glycogenin + UDPglucose ⇌ alpha-D-Glucosylglycogenin + H+ + UDP in the cytosol. UDP-alpha-D-glucose:glycogenin alpha-D-glucosyltransferase, encoded by IGG_RS14540.
- 2 H2O + Kestose (2 fru, 1 glc inulin-type fructo-oligosaccharide) → 2 D-Fructose + D-glucose in the extracellular space. Beta-2-1 fructan degradation, extracellular (EC 3.2.1.65), no gene assigned.
- 4 H2O + Kestopentaose (4 fru, 1 glc inulin-type fructo-oligosaccharide) → 4 D-Fructose + D-glucose in the extracellular space. Beta-2-1 fructan degradation, extracellular (EC 3.2.1.65), no gene assigned.
- 3 H2O + Kestotetraose (3 fru, 1 glc inulin-type fructo-oligosaccharide) → 3 D-Fructose + D-glucose in the extracellular space. Beta-2-1 fructan degradation, extracellular (EC 3.2.1.65), no gene assigned.
- H2O + Sucrose → D-Fructose + D-glucose in the cytosol. sucrose hydrolyzing enzyme (EC 3.2.1.26), encoded by WP_002101282.1 or IGG_RS23555 or WP_001044704.1.

Genes: IGG_RS25685, IGG_RS14540, WP_002101282.1, IGG_RS23555, WP_001044704.1